One subsystem of Model Exported from COBRA Toolbox (emilpaulitz/PCM), a genome-scale metabolic model of an organism or community that the file does not name: 3 reactions and 3 genes.

1. 13-lipoperoxidase, EC 1.13.11.12
   O2, oxygen [chloroplast] + [FA0101] FA 18:3(9Z,12Z,15Z) [chloroplastMembrane] + 0.381259 prot_G00277 [chloroplast] => [FA0200] FA 18:3;O2 [(9Z,11E,15Z)-(13S)-Hydroperoxyoctadeca-9,11,15-trienoate] [chloroplastMembrane]
   Genes: ATKyr_1_1G60260

2. 13-lipoperoxidase, EC 1.13.11.12
   O2, oxygen [chloroplast] + [FA0101] FA 18:3(9Z,12Z,15Z) [chloroplastMembrane] + 0.382361 prot_G00012 [chloroplast] => [FA0200] FA 18:3;O2 [(9Z,11E,15Z)-(13S)-Hydroperoxyoctadeca-9,11,15-trienoate] [chloroplastMembrane]
   Genes: ATKyr_1_1G64950

3. 13-lipoperoxidase, EC 1.13.11.12
   O2, oxygen [chloroplast] + [FA0101] FA 18:3(9Z,12Z,15Z) [chloroplastMembrane] + 0.372209 prot_G00905 [chloroplast] => [FA0200] FA 18:3;O2 [(9Z,11E,15Z)-(13S)-Hydroperoxyoctadeca-9,11,15-trienoate] [chloroplastMembrane]
   Genes: ATKyr_1_3G41030

Subsystem: MetaCyc:traumatin and (Z)-3-hexen-1-yl acetate biosynthesis